Reactions with no subsystem in an organism or community that the file does not name (part 4 of 8)
Subsystem of modelSbo (franciscozorrilla/Chalmers-iGEM2018), a genome-scale metabolic model of an organism or community that the file does not name. It holds 1246 reactions and 302 genes.

- H+ [extracellular] + potassium [extracellular] <-> H+ [cytoplasm] + potassium [cytoplasm]. potassium transport, encoded by KQC42585.1 or KQC43087.1 or KQC44551.1. Included by getModelFromHomology
- H+ [extracellular] + pyridoxine [extracellular] <-> H+ [cytoplasm] + pyridoxine [cytoplasm]. pyridoxine symport, encoded by KQC44039.1. Included by getModelFromHomology
- H+ [extracellular] + S-adenosyl-L-methionine [extracellular] -> H+ [cytoplasm] + S-adenosyl-L-methionine [cytoplasm]. S-adenosyl-L-methionine transport, encoded by KQC40371.1 or KQC41156.1 or KQC42068.1 or KQC42077.1 or KQC42594.1 or KQC43709.1 or KQC44503.1 or KQC44928.1 or KQC45283.1 or KQC45480.1 or KQC45481.1 or KQC45794.1. Included by getModelFromHomology
- (2R,3S)-3-isopropylmalate + S-adenosyl-L-methionine -> 3-hydroxy-2-isopropyl-4-methoxy-4-oxobutanoate + S-adenosyl-L-homocysteine in the cytoplasm. 3-isopropylmalate 3-methyltransferase (EC 2.1.1.145), encoded by KQC44222.1. Included by getModelFromHomology
- 2-(3-amino-3-carboxypropyl)-L-histidine + S-adenosyl-L-methionine -> 2-[3-carboxy-3-(methylammonio)propyl]-L-histidine + H+ + S-adenosyl-L-homocysteine in the cytoplasm. diphthine synthase (EC 2.1.1.314), encoded by KQC42279.1. Included by getModelFromHomology
- nicotinamide + S-adenosyl-L-methionine -> 1-methylnicotinamide + S-adenosyl-L-homocysteine in the cytoplasm. nicotinamide N-methyltransferase (EC 2.1.1.-), encoded by KQC42372.1. Included by getModelFromHomology
- S-adenosyl-L-methionine + trans-aconitate -> (2E)-3-(methoxycarbonyl)pent-2-enedioic acid + S-adenosyl-L-homocysteine in the cytoplasm. trans-aconitate 3-methyltransferase (EC 2.1.1.145), encoded by KQC44222.1. Included by getModelFromHomology
- S-adenosyl-L-methionine [cytoplasm] <-> S-adenosyl-L-methionine [mitochondrion]. S-adenosyl-L-methionine transport, encoded by KQC41356.1. Included by getModelFromHomology
- S-adenosyl-L-methionine [cytoplasm] <-> S-adenosyl-L-methionine [endoplasmic reticulum membrane]. S-adenosyl-L-methionine transport, cytoplasm-ER membrane, no gene assigned. Modeling reaction required for growth, gene unknown
- H+ [extracellular] + S-methyl-L-methionine [extracellular] -> H+ [cytoplasm] + S-methyl-L-methionine [cytoplasm]. S-methylmethionine permease, encoded by KQC40371.1 or KQC41156.1 or KQC42068.1 or KQC42077.1 or KQC42594.1 or KQC43709.1 or KQC44503.1 or KQC44928.1 or KQC45283.1 or KQC45480.1 or KQC45481.1 or KQC45794.1. Included by getModelFromHomology
- H+ [extracellular] + sodium [cytoplasm] <-> H+ [cytoplasm] + sodium [extracellular]. sodium proton antiporter, encoded by KQC42258.1 or KQC44551.1. Included by getModelFromHomology
- H+ [cytoplasm] + spermine [extracellular] <-> H+ [extracellular] + spermine [cytoplasm]. spermine transport, encoded by KQC40722.1 or KQC40899.1 or KQC42104.1 or KQC43755.1. Included by getModelFromHomology
- H+ [vacuole] + spermine [cytoplasm] <-> H+ [cytoplasm] + spermine [vacuole]. spermine transport, encoded by KQC40722.1 or KQC40899.1 or KQC42104.1 or KQC43755.1. Included by getModelFromHomology
- acetyl-CoA + spermine -> CoA + H+ + N(1)-acetylspermine in the cytoplasm. diamine transaminase, encoded by KQC44895.1. Included by getModelFromHomology
- sulphate [extracellular] -> sulphate [cytoplasm]. sulfate uniport, encoded by KQC42214.1 or KQC45688.1. Included by getModelFromHomology
- TDP [cytoplasm] -> TDP [mitochondrion]. thiamine diphosphate transport, encoded by KQC43793.1. Included by getModelFromHomology
- H+ [extracellular] + thiamine [extracellular] -> H+ [cytoplasm] + thiamine [cytoplasm]. thiamine transport, encoded by KQC40970.1 or KQC41078.1 or KQC42333.1. Included by getModelFromHomology
- UDP-D-galactose [cytoplasm] -> UDP-D-galactose [Golgi]. UDPgalactose transport, encoded by KQC40398.1. Included by getModelFromHomology
- H+ [extracellular] + uracil [extracellular] -> H+ [cytoplasm] + uracil [cytoplasm]. uracil transport, encoded by KQC43183.1 or KQC45378.1 or KQC45438.1. Included by getModelFromHomology
- ribose-5-phosphate + uracil <-> H2O + pseudouridine 5'-phosphate in the cytoplasm. yUMP synthetase (EC 5.4.99.-, 5.4.99.25, 5.4.99.44, 5.4.99.45), encoded by KQC40429.1 or KQC41606.1 or KQC43933.1 or KQC44158.1. Included by getModelFromHomology
- 2 H+ [extracellular] + urea [extracellular] <-> 2 H+ [cytoplasm] + urea [cytoplasm]. urea transport, encoded by KQC43588.1. Included by getModelFromHomology
- H+ [extracellular] + uridine [extracellular] -> H+ [cytoplasm] + uridine [cytoplasm]. uridine transport, encoded by KQC43183.1 or KQC45378.1 or KQC45438.1. Included by getModelFromHomology
- FMN [mitochondrion] + H+ [cytoplasm] + UMP [mitochondrion] + UTP [cytoplasm] -> FMN [cytoplasm] + H+ [mitochondrion] + UMP [cytoplasm] + UTP [mitochondrion]. UTP transport, encoded by KQC45593.1. Included by getModelFromHomology
- UMP [cytoplasm] <-> UMP [nucleus]. UMP transport, no gene assigned. Modeling reaction required for growth, gene unknown
- 2 H+ [cytoplasm] + UMP [mitochondrion] + UTP [cytoplasm] -> 2 H+ [mitochondrion] + UMP [cytoplasm] + UTP [mitochondrion]. UTP/UMP antiport, encoded by KQC45593.1. Included by getModelFromHomology
- H2O [extracellular] <-> H2O [cytoplasm]. water diffusion, encoded by KQC40783.1 or KQC42084.1. Included by getModelFromHomology
- zymosterol [extracellular] <-> zymosterol [cell envelope]. zymosterol transport, encoded by KQC41126.1 or KQC41285.1 or KQC41286.1 or KQC43221.1 or KQC44957.1 or KQC45816.1. Included by getModelFromHomology
- zymosterol [cell envelope] <-> zymosterol [cytoplasm]. zymosterol transport, no gene assigned. Modeling reaction required for growth, gene unknown
- zymosterol [cytoplasm] <-> zymosterol [endoplasmic reticulum membrane]. zymosterol transport, cytoplasm-ER membrane, no gene assigned. Modeling reaction required for growth, gene unknown
- zymosterol [endoplasmic reticulum membrane] <-> zymosterol [lipid particle]. zymosterol transport, ER membrane-lipid particle, no gene assigned. Modeling reaction required for growth, gene unknown
- H+ [cytoplasm] + trehalose [cytoplasm] <-> H+ [extracellular] + trehalose [extracellular]. trehalose transporter, encoded by KQC43620.1 or KQC45184.1 or KQC45692.1. Included by getModelFromHomology
- 5'-phosphoribosyl-5-aminoimidazole + 2 H+ -> 4-amino-5-hydroxymethyl-2-methylpyrimidine + glycolaldehyde + phosphate in the cytoplasm. 4-amino-5-hydroxymethyl-2-methylpyrimidine synthetase, encoded by KQC41642.1 or KQC42832.1 or KQC43167.1 or KQC45181.1. Included by getModelFromHomology
- glycolaldehyde [cytoplasm] <-> glycolaldehyde [mitochondrion]. glycoaldehyde transport, no gene assigned. Modeling reaction required for growth, gene unknown
- glycolaldehyde [extracellular] <-> glycolaldehyde [cytoplasm]. glycoaldehyde transport, no gene assigned. Modeling reaction required for growth, gene unknown
- 5-formyltetrahydrofolic acid + ATP -> 5,10-methenyl-THF + ADP + phosphate in the mitochondrion. 5-formethyltetrahydrofolate cyclo-ligase, encoded by KQC44215.1. Included by getModelFromHomology
- CO2 + H2O <-> bicarbonate + H+ in the cytoplasm. bicarbonate formation, encoded by KQC41386.1. Included by getModelFromHomology
- bicarbonate [cytoplasm] <-> bicarbonate [nucleus]. bicarbonate transport, no gene assigned. Modeling reaction required for growth, gene unknown
- ATP + FMN + H+ -> diphosphate + FAD in the mitochondrion. FMN adenylyltransferase, encoded by KQC45002.1 or KQC45824.1. Included by getModelFromHomology
- D-glucose [cytoplasm] <-> D-glucose [vacuole]. glucose transport, vacuolar, encoded by KQC43967.1 or KQC45637.1. Included by getModelFromHomology
- ATP + pyridoxal -> ADP + H+ + pyridoxal 5'-phosphate in the cytoplasm. pyridoxal kinase, encoded by KQC41328.1 or KQC44286.1. Included by getModelFromHomology
- H2O + TMP -> phosphate + thiamine in the cytoplasm. thiamin phosphatase, encoded by KQC43362.1 or KQC43365.1 or KQC44207.1 or KQC44986.1 or KQC45504.1 or KQC45505.1 or KQC45778.1 or KQC45812.1. Included by getModelFromHomology
- (R)-mevalonate [extracellular] <-> (R)-mevalonate [cytoplasm]. (R)-mevalonate transport, no gene assigned. Modeling reaction required for growth, gene unknown
- (R,R)-2,3-butanediol [cytoplasm] <-> (R,R)-2,3-butanediol [extracellular]. (R,R)-butanediol transport, no gene assigned. Modeling reaction required for growth, gene unknown
- 5-formyltetrahydrofolic acid [extracellular] <-> 5-formyltetrahydrofolic acid [cytoplasm]. 5-formyltetrahydrofolic acid transport, no gene assigned. Modeling reaction required for growth, gene unknown
- 5-formyltetrahydrofolic acid + ATP + H2O -> 10-formyl-THF + ADP + H+ + phosphate in the cytoplasm. 5-formyltetrahydrofolate:10-formyltetrahydrofolate isomerase, encoded by KQC44215.1. Included by getModelFromHomology
- ethanolamine [extracellular] <-> ethanolamine [cytoplasm]. ethanolamine transport, no gene assigned. Modeling reaction required for growth, gene unknown
- folate [extracellular] <-> folate [cytoplasm]. folic acid transport, no gene assigned. Modeling reaction required for growth, gene unknown
- glycogen [cytoplasm] -> glycogen [vacuole]. glycogen vacuolar 'transport' via autophagy, no gene assigned. Modeling reaction required for growth, gene unknown
- isopentenyl diphosphate [cytoplasm] <-> isopentenyl diphosphate [mitochondrion]. isopentenyl diphosphate transport, no gene assigned. Modeling reaction required for growth, gene unknown
- pentaprenyl diphosphate [cytoplasm] <-> pentaprenyl diphosphate [mitochondrion]. pentaprenyl diphosphate transport, no gene assigned. Modeling reaction required for growth, gene unknown
- taurine [cytoplasm] <-> taurine [extracellular]. taurine transport, no gene assigned. Modeling reaction required for growth, gene unknown
- (1->3)-beta-D-glucan [cell envelope] <-> (1->3)-beta-D-glucan [cytoplasm]. (1->3)-beta-D-glucan transport, no gene assigned. Modeling reaction required for growth, gene unknown
- 1D-myo-inositol 1-phosphate [endoplasmic reticulum] <-> 1D-myo-inositol 1-phosphate [cytoplasm]. 1D-myo-inositol 1-phosphate transport, no gene assigned. Modeling reaction required for growth, gene unknown
- 7-phospho-2-dehydro-3-deoxy-D-arabino-heptonic acid [cytoplasm] <-> 7-phospho-2-dehydro-3-deoxy-D-arabino-heptonic acid [mitochondrion]. 2-dehydro-3-deoxy-D-arabino-heptonate7-phohsphate transport, no gene assigned. Modeling reaction required for growth, gene unknown
- 2-dehydropantoate [cytoplasm] <-> 2-dehydropantoate [mitochondrion]. 2-dehydropantoate transport, no gene assigned. Modeling reaction required for growth, gene unknown
- 2-isopropylmalate [cytoplasm] <-> 2-isopropylmalate [extracellular]. 2-isopropylmalate transport, no gene assigned. Modeling reaction required for growth, gene unknown
- 2-isopropylmalate [cytoplasm] <-> 2-isopropylmalate [mitochondrion]. 2-isopropylmalate transport, no gene assigned. Modeling reaction required for growth, gene unknown
- 2-methylbutanol [cytoplasm] <-> 2-methylbutanol [extracellular]. 2-methyl-1-butanol transport, no gene assigned. Modeling reaction required for growth, gene unknown
- 2-methylbutanol [cytoplasm] <-> 2-methylbutanol [mitochondrion]. 2-methyl-1-butanol transport, no gene assigned. Modeling reaction required for growth, gene unknown
- 2-methylbutanal [cytoplasm] <-> 2-methylbutanal [extracellular]. 2-methylbutanal transport, no gene assigned. Modeling reaction required for growth, gene unknown
- 2-methylbutanal [cytoplasm] <-> 2-methylbutanal [mitochondrion]. 2-methylbutanal transport, no gene assigned. Modeling reaction required for growth, gene unknown
- isobutyraldehyde [cytoplasm] <-> isobutyraldehyde [extracellular]. 2-methylpropanal transport, no gene assigned. Modeling reaction required for growth, gene unknown
- isobutyraldehyde [cytoplasm] <-> isobutyraldehyde [mitochondrion]. 2-methylpropanal transport, no gene assigned. Modeling reaction required for growth, gene unknown
- 2-oxobutanoate [cytoplasm] <-> 2-oxobutanoate [mitochondrion]. 2-oxobutanoate transporter, no gene assigned. Modeling reaction required for growth, gene unknown
- 2-phenylethanol [extracellular] <-> 2-phenylethanol [cytoplasm]. 2-phenylethanol transport, no gene assigned. Modeling reaction required for growth, gene unknown
- 2-phenylethanol + acetyl-CoA -> CoA + phenethyl acetate in the cytoplasm. alcohol acetyltransferase (phenylethanol alcohol) (EC 2.3.1.84), encoded by KQC40808.1 or KQC43720.1. Included by getModelFromHomology
- phenethyl acetate [cytoplasm] -> phenethyl acetate [extracellular]. phenethyl acetate transport, no gene assigned. Modeling reaction required for growth, gene unknown
- 2-phenylethanol [mitochondrion] <-> 2-phenylethanol [cytoplasm]. 2-phenylethanol transport, no gene assigned. Modeling reaction required for growth, gene unknown
- (2S)-2-isopropyl-3-oxosuccinate [cytoplasm] <-> (2S)-2-isopropyl-3-oxosuccinate [mitochondrion]. 3-carboxy-4-methyl-2-oxopentanoate transport, no gene assigned. Modeling reaction required for growth, gene unknown
- (S)-3-methyl-2-oxopentanoate [cytoplasm] <-> (S)-3-methyl-2-oxopentanoate [mitochondrion]. 3-methyl-2-oxopentanoate transport, no gene assigned. Modeling reaction required for growth, gene unknown
- 3-methylbutanal [cytoplasm] <-> 3-methylbutanal [extracellular]. 3-methylbutanal transport, no gene assigned. Modeling reaction required for growth, gene unknown
- 3-methylbutanal [cytoplasm] <-> 3-methylbutanal [mitochondrion]. 3-methylbutanal transport, no gene assigned. Modeling reaction required for growth, gene unknown
- 3-hexaprenyl-4-hydroxybenzoic acid [cytoplasm] <-> 3-hexaprenyl-4-hydroxybenzoic acid [mitochondrion]. 3-octaprenyl-4-hydroxybenzoate transport, no gene assigned. Modeling reaction required for growth, gene unknown
- 4-hydroxy-2-oxoglutarate [cytoplasm] <-> 4-hydroxy-2-oxoglutarate [mitochondrion]. 4-hydroxy-2-oxoglutarate transport, no gene assigned. Modeling reaction required for growth, gene unknown
- 4-hydroxy-2-oxoglutarate [cytoplasm] <-> 4-hydroxy-2-oxoglutarate [peroxisome]. 4-hydroxy-2-oxoglutarate transport, no gene assigned. Modeling reaction required for growth, gene unknown
- 4-hydroxybenzoate [cytoplasm] <-> 4-hydroxybenzoate [mitochondrion]. 4-hydroxybenzoate transport, no gene assigned. Modeling reaction required for growth, gene unknown
- 7,8-diaminononanoate [extracellular] <-> 7,8-diaminononanoate [cytoplasm]. 7,8-diaminononanoate transport, no gene assigned. Modeling reaction required for growth, gene unknown
- acetaldehyde [mitochondrion] <-> acetaldehyde [cytoplasm]. acetaldehyde transport, no gene assigned. Modeling reaction required for growth, gene unknown
- acetaldehyde [extracellular] <-> acetaldehyde [cytoplasm]. acetaldehyde transport, no gene assigned. Modeling reaction required for growth, gene unknown
- acetyl-CoA [cytoplasm] <-> acetyl-CoA [nucleus]. acetyl-CoA transport, no gene assigned. Modeling reaction required for growth, gene unknown
- O-acetylcarnitine [peroxisome] -> O-acetylcarnitine [cytoplasm]. acetylcarnitine transport, no gene assigned. Modeling reaction required for growth, gene unknown
- ADP [cytoplasm] <-> ADP [nucleus]. ADP transport, no gene assigned. Modeling reaction required for growth, gene unknown
- ADP [cytoplasm] <-> ADP [endoplasmic reticulum]. ADP transport, no gene assigned. Modeling reaction required for growth, gene unknown
- AMP [nucleus] <-> AMP [cytoplasm]. AMP transport, no gene assigned. Modeling reaction required for growth, gene unknown
- ATP [cytoplasm] <-> ATP [nucleus]. ATP diffusion, no gene assigned. Modeling reaction required for growth, gene unknown
- ATP [cytoplasm] <-> ATP [endoplasmic reticulum]. ATP transport, no gene assigned. Modeling reaction required for growth, gene unknown
- CDP [cytoplasm] <-> CDP [nucleus]. CDP transport, no gene assigned. Modeling reaction required for growth, gene unknown
- ceramide-1 (C24) [Golgi] <-> ceramide-1 (C24) [endoplasmic reticulum]. ceramide transport, no gene assigned. Modeling reaction required for growth, gene unknown
- ceramide-1 (C24) + H+ + NADPH + oxygen -> ceramide-2' (C24) + H2O + NADP(+) in the endoplasmic reticulum. ceramide-1 hydroxylase (24C) (EC 1.-.-.-), encoded by KQC42018.1. Included by getModelFromHomology
- ceramide-2' (C24) [endoplasmic reticulum] <-> ceramide-2' (C24) [Golgi]. ceramide-2' (sphinganine:n-C24:0OH) transport, no gene assigned. Modeling reaction required for growth, gene unknown
- ceramide-2' (C24) [Golgi] + 1-phosphatidyl-1D-myo-inositol (1-16:0, 2-16:1) [Golgi membrane] -> inositol-P-ceramide B' (C24) [Golgi] + diglyceride (1-16:0, 2-16:1) [Golgi membrane]. IPC synthase (PI (1-16:0, 2-16:1) ceramide-2' (C24)) (EC 2.-.-.-), encoded by KQC44633.1 and KQC42633.1. Included by getModelFromHomology
- inositol-P-ceramide B' (C24) [Golgi] <-> inositol-P-ceramide B' (C24) [endoplasmic reticulum]. IPC transport, no gene assigned. Modeling reaction required for growth, gene unknown
- ceramide-2' (C24) [Golgi] + 1-phosphatidyl-1D-myo-inositol (1-16:1, 2-16:1) [Golgi membrane] -> inositol-P-ceramide B' (C24) [Golgi] + diglyceride (1-16:1, 2-16:1) [Golgi membrane]. IPC synthase (PI (1-16:1, 2-16:1) ceramide-2' (C24)) (EC 2.-.-.-), encoded by KQC44633.1 and KQC42633.1. Included by getModelFromHomology
- ceramide-2' (C24) [Golgi] + 1-phosphatidyl-1D-myo-inositol (1-18:0, 2-16:1) [Golgi membrane] -> inositol-P-ceramide B' (C24) [Golgi] + diglyceride (1-18:0, 2-16:1) [Golgi membrane]. IPC synthase (PI (1-18:0, 2-16:1) ceramide-2' (C24)) (EC 2.-.-.-), encoded by KQC44633.1 and KQC42633.1. Included by getModelFromHomology
- ceramide-2' (C24) [Golgi] + 1-phosphatidyl-1D-myo-inositol (1-18:1, 2-16:1) [Golgi membrane] -> inositol-P-ceramide B' (C24) [Golgi] + diglyceride (1-18:1, 2-16:1) [Golgi membrane]. IPC synthase (PI (1-18:1, 2-16:1) ceramide-2' (C24)) (EC 2.-.-.-), encoded by KQC44633.1 and KQC42633.1. Included by getModelFromHomology
- ceramide-2' (C24) [Golgi] + 1-phosphatidyl-1D-myo-inositol (1-16:0, 2-18:1) [Golgi membrane] -> inositol-P-ceramide B' (C24) [Golgi] + diglyceride (1-16:0, 2-18:1) [Golgi membrane]. IPC synthase (PI (1-16:0, 2-18:1) ceramide-2' (C24)) (EC 2.-.-.-), encoded by KQC44633.1 and KQC42633.1. Included by getModelFromHomology
- ceramide-2' (C24) [Golgi] + 1-phosphatidyl-1D-myo-inositol (1-16:1, 2-18:1) [Golgi membrane] -> inositol-P-ceramide B' (C24) [Golgi] + diglyceride (1-16:1, 2-18:1) [Golgi membrane]. IPC synthase (PI (1-16:1, 2-18:1) ceramide-2' (C24)) (EC 2.-.-.-), encoded by KQC44633.1 and KQC42633.1. Included by getModelFromHomology
- ceramide-2' (C24) [Golgi] + 1-phosphatidyl-1D-myo-inositol (1-18:0, 2-18:1) [Golgi membrane] -> inositol-P-ceramide B' (C24) [Golgi] + diglyceride (1-18:0, 2-18:1) [Golgi membrane]. IPC synthase (PI (1-18:0, 2-18:1) ceramide-2' (C24)) (EC 2.-.-.-), encoded by KQC44633.1 and KQC42633.1. Included by getModelFromHomology
- ceramide-2' (C24) [Golgi] + 1-phosphatidyl-1D-myo-inositol (1-18:1, 2-18:1) [Golgi membrane] -> inositol-P-ceramide B' (C24) [Golgi] + diglyceride (1-18:1, 2-18:1) [Golgi membrane]. IPC synthase (PI (1-18:1, 2-18:1) ceramide-2' (C24)) (EC 2.-.-.-), encoded by KQC44633.1 and KQC42633.1. Included by getModelFromHomology
- ceramide-2 (C24) [Golgi] <-> ceramide-2 (C24) [endoplasmic reticulum]. ceramide transport, no gene assigned. Modeling reaction required for growth, gene unknown
- ceramide-2 (C24) + H+ + NADPH + oxygen -> ceramide-3 (C24) + H2O + NADP(+) in the endoplasmic reticulum. ceramide-3 synthase (24C) (EC 1.-.-.-), encoded by KQC42018.1. Included by getModelFromHomology
- ceramide-3 (C24) + H+ + NADPH + oxygen -> ceramide-4 (C24) + H2O + NADP(+) in the endoplasmic reticulum. ceramide-4 synthase (24C) (EC 1.-.-.-), encoded by KQC42018.1. Included by getModelFromHomology
- ceramide-4 (C24) [Golgi] <-> ceramide-4 (C24) [endoplasmic reticulum]. ceramide transport, no gene assigned. Modeling reaction required for growth, gene unknown
- ceramide-3 (C24) [endoplasmic reticulum] <-> ceramide-3 (C24) [Golgi]. ceramide-3 (Phytosphingosine:n-C24:0OH) transport, no gene assigned. Modeling reaction required for growth, gene unknown
- ceramide-3 (C24) [Golgi] + 1-phosphatidyl-1D-myo-inositol (1-16:0, 2-16:1) [Golgi membrane] -> inositol-P-ceramide C (C24) [Golgi] + diglyceride (1-16:0, 2-16:1) [Golgi membrane]. IPC synthase (PI (1-16:0, 2-16:1) ceramide-3 (C24)) (EC 2.-.-.-), encoded by KQC44633.1 and KQC42633.1. Included by getModelFromHomology
- inositol-P-ceramide C (C24) [Golgi] <-> inositol-P-ceramide C (C24) [endoplasmic reticulum]. IPC transport, no gene assigned. Modeling reaction required for growth, gene unknown
- ceramide-3 (C24) [Golgi] + 1-phosphatidyl-1D-myo-inositol (1-16:1, 2-16:1) [Golgi membrane] -> inositol-P-ceramide C (C24) [Golgi] + diglyceride (1-16:1, 2-16:1) [Golgi membrane]. IPC synthase (PI (1-16:1, 2-16:1) ceramide-3 (C24)) (EC 2.-.-.-), encoded by KQC44633.1 and KQC42633.1. Included by getModelFromHomology
- ceramide-3 (C24) [Golgi] + 1-phosphatidyl-1D-myo-inositol (1-18:0, 2-16:1) [Golgi membrane] -> inositol-P-ceramide C (C24) [Golgi] + diglyceride (1-18:0, 2-16:1) [Golgi membrane]. IPC synthase (PI (1-18:0, 2-16:1) ceramide-3 (C24)) (EC 2.-.-.-), encoded by KQC44633.1 and KQC42633.1. Included by getModelFromHomology
- ceramide-3 (C24) [Golgi] + 1-phosphatidyl-1D-myo-inositol (1-18:1, 2-16:1) [Golgi membrane] -> inositol-P-ceramide C (C24) [Golgi] + diglyceride (1-18:1, 2-16:1) [Golgi membrane]. IPC synthase (PI (1-18:1, 2-16:1) ceramide-3 (C24)) (EC 2.-.-.-), encoded by KQC44633.1 and KQC42633.1. Included by getModelFromHomology
- ceramide-3 (C24) [Golgi] + 1-phosphatidyl-1D-myo-inositol (1-16:0, 2-18:1) [Golgi membrane] -> inositol-P-ceramide C (C24) [Golgi] + diglyceride (1-16:0, 2-18:1) [Golgi membrane]. IPC synthase (PI (1-16:0, 2-18:1) ceramide-3 (C24)) (EC 2.-.-.-), encoded by KQC44633.1 and KQC42633.1. Included by getModelFromHomology
- ceramide-3 (C24) [Golgi] + 1-phosphatidyl-1D-myo-inositol (1-16:1, 2-18:1) [Golgi membrane] -> inositol-P-ceramide C (C24) [Golgi] + diglyceride (1-16:1, 2-18:1) [Golgi membrane]. IPC synthase (PI (1-16:1, 2-18:1) ceramide-3 (C24)) (EC 2.-.-.-), encoded by KQC44633.1 and KQC42633.1. Included by getModelFromHomology
- ceramide-3 (C24) [Golgi] + 1-phosphatidyl-1D-myo-inositol (1-18:0, 2-18:1) [Golgi membrane] -> inositol-P-ceramide C (C24) [Golgi] + diglyceride (1-18:0, 2-18:1) [Golgi membrane]. IPC synthase (PI (1-18:0, 2-18:1) ceramide-3 (C24)) (EC 2.-.-.-), encoded by KQC44633.1 and KQC42633.1. Included by getModelFromHomology
- ceramide-3 (C24) [Golgi] + 1-phosphatidyl-1D-myo-inositol (1-18:1, 2-18:1) [Golgi membrane] -> inositol-P-ceramide C (C24) [Golgi] + diglyceride (1-18:1, 2-18:1) [Golgi membrane]. IPC synthase (PI (1-18:1, 2-18:1) ceramide-3 (C24)) (EC 2.-.-.-), encoded by KQC44633.1 and KQC42633.1. Included by getModelFromHomology
- ceramide-1 (C26) [Golgi] <-> ceramide-1 (C26) [endoplasmic reticulum]. ceramide transport, no gene assigned. Modeling reaction required for growth, gene unknown
- ceramide-1 (C26) + H+ + NADPH + oxygen -> ceramide-2' (C26) + H2O + NADP(+) in the endoplasmic reticulum. ceramide-1 hydroxylase (26C) (EC 1.-.-.-), encoded by KQC42018.1. Included by getModelFromHomology
- ceramide-2' (C26) [endoplasmic reticulum] <-> ceramide-2' (C26) [Golgi]. ceramide-2' (sphinganine:n-C26:0OH) transport, no gene assigned. Modeling reaction required for growth, gene unknown
- ceramide-2' (C26) [Golgi] + 1-phosphatidyl-1D-myo-inositol (1-16:0, 2-16:1) [Golgi membrane] -> inositol-P-ceramide B' (C26) [Golgi] + diglyceride (1-16:0, 2-16:1) [Golgi membrane]. IPC synthase (PI (1-16:0, 2-16:1) ceramide-2' (C26)) (EC 2.-.-.-), encoded by KQC44633.1 and KQC42633.1. Included by getModelFromHomology
- inositol-P-ceramide B' (C26) [Golgi] <-> inositol-P-ceramide B' (C26) [endoplasmic reticulum]. IPC transport, no gene assigned. Modeling reaction required for growth, gene unknown
- ceramide-2' (C26) [Golgi] + 1-phosphatidyl-1D-myo-inositol (1-16:1, 2-16:1) [Golgi membrane] -> inositol-P-ceramide B' (C26) [Golgi] + diglyceride (1-16:1, 2-16:1) [Golgi membrane]. IPC synthase (PI (1-16:1, 2-16:1) ceramide-2' (C26)) (EC 2.-.-.-), encoded by KQC44633.1 and KQC42633.1. Included by getModelFromHomology
- ceramide-2' (C26) [Golgi] + 1-phosphatidyl-1D-myo-inositol (1-18:0, 2-16:1) [Golgi membrane] -> inositol-P-ceramide B' (C26) [Golgi] + diglyceride (1-18:0, 2-16:1) [Golgi membrane]. IPC synthase (PI (1-18:0, 2-16:1) ceramide-2' (C26)) (EC 2.-.-.-), encoded by KQC44633.1 and KQC42633.1. Included by getModelFromHomology
- ceramide-2' (C26) [Golgi] + 1-phosphatidyl-1D-myo-inositol (1-18:1, 2-16:1) [Golgi membrane] -> inositol-P-ceramide B' (C26) [Golgi] + diglyceride (1-18:1, 2-16:1) [Golgi membrane]. IPC synthase (PI (1-18:1, 2-16:1) ceramide-2' (C26)) (EC 2.-.-.-), encoded by KQC44633.1 and KQC42633.1. Included by getModelFromHomology
- ceramide-2' (C26) [Golgi] + 1-phosphatidyl-1D-myo-inositol (1-16:0, 2-18:1) [Golgi membrane] -> inositol-P-ceramide B' (C26) [Golgi] + diglyceride (1-16:0, 2-18:1) [Golgi membrane]. IPC synthase (PI (1-16:0, 2-18:1) ceramide-2' (C26)) (EC 2.-.-.-), encoded by KQC44633.1 and KQC42633.1. Included by getModelFromHomology
- ceramide-2' (C26) [Golgi] + 1-phosphatidyl-1D-myo-inositol (1-16:1, 2-18:1) [Golgi membrane] -> inositol-P-ceramide B' (C26) [Golgi] + diglyceride (1-16:1, 2-18:1) [Golgi membrane]. IPC synthase (PI (1-16:1, 2-18:1) ceramide-2' (C26)) (EC 2.-.-.-), encoded by KQC44633.1 and KQC42633.1. Included by getModelFromHomology
- ceramide-2' (C26) [Golgi] + 1-phosphatidyl-1D-myo-inositol (1-18:0, 2-18:1) [Golgi membrane] -> inositol-P-ceramide B' (C26) [Golgi] + diglyceride (1-18:0, 2-18:1) [Golgi membrane]. IPC synthase (PI (1-18:0, 2-18:1) ceramide-2' (C26)) (EC 2.-.-.-), encoded by KQC44633.1 and KQC42633.1. Included by getModelFromHomology
- ceramide-2' (C26) [Golgi] + 1-phosphatidyl-1D-myo-inositol (1-18:1, 2-18:1) [Golgi membrane] -> inositol-P-ceramide B' (C26) [Golgi] + diglyceride (1-18:1, 2-18:1) [Golgi membrane]. IPC synthase (PI (1-18:1, 2-18:1) ceramide-2' (C26)) (EC 2.-.-.-), encoded by KQC44633.1 and KQC42633.1. Included by getModelFromHomology
- ceramide-2 (C26) [Golgi] <-> ceramide-2 (C26) [endoplasmic reticulum]. ceramide transport, no gene assigned. Modeling reaction required for growth, gene unknown
- ceramide-2 (C26) + H+ + NADPH + oxygen -> ceramide-3 (C26) + H2O + NADP(+) in the endoplasmic reticulum. ceramide-3 synthase (26C) (EC 1.-.-.-), encoded by KQC42018.1. Included by getModelFromHomology
- ceramide-3 (C26) + H+ + NADPH + oxygen -> ceramide-4 (C26) + H2O + NADP(+) in the endoplasmic reticulum. ceramide-4 synthase (26C) (EC 1.-.-.-), encoded by KQC42018.1. Included by getModelFromHomology
- ceramide-4 (C26) [Golgi] <-> ceramide-4 (C26) [endoplasmic reticulum]. ceramide transport, no gene assigned. Modeling reaction required for growth, gene unknown
- ceramide-3 (C26) [endoplasmic reticulum] <-> ceramide-3 (C26) [Golgi]. ceramide-3 (Phytosphingosine:n-C26:0OH) transport, no gene assigned. Modeling reaction required for growth, gene unknown
- ceramide-3 (C26) [Golgi] + 1-phosphatidyl-1D-myo-inositol (1-16:0, 2-16:1) [Golgi membrane] -> inositol-P-ceramide C (C26) [Golgi] + diglyceride (1-16:0, 2-16:1) [Golgi membrane]. IPC synthase (PI (1-16:0, 2-16:1) ceramide-3 (C26)) (EC 2.-.-.-), encoded by KQC44633.1 and KQC42633.1. Included by getModelFromHomology
- inositol-P-ceramide C (C26) [Golgi] <-> inositol-P-ceramide C (C26) [endoplasmic reticulum]. IPC transport, no gene assigned. Modeling reaction required for growth, gene unknown
- ceramide-3 (C26) [Golgi] + 1-phosphatidyl-1D-myo-inositol (1-16:1, 2-16:1) [Golgi membrane] -> inositol-P-ceramide C (C26) [Golgi] + diglyceride (1-16:1, 2-16:1) [Golgi membrane]. IPC synthase (PI (1-16:1, 2-16:1) ceramide-3 (C26)) (EC 2.-.-.-), encoded by KQC44633.1 and KQC42633.1. Included by getModelFromHomology
- ceramide-3 (C26) [Golgi] + 1-phosphatidyl-1D-myo-inositol (1-18:0, 2-16:1) [Golgi membrane] -> inositol-P-ceramide C (C26) [Golgi] + diglyceride (1-18:0, 2-16:1) [Golgi membrane]. IPC synthase (PI (1-18:0, 2-16:1) ceramide-3 (C26)) (EC 2.-.-.-), encoded by KQC44633.1 and KQC42633.1. Included by getModelFromHomology
- ceramide-3 (C26) [Golgi] + 1-phosphatidyl-1D-myo-inositol (1-18:1, 2-16:1) [Golgi membrane] -> inositol-P-ceramide C (C26) [Golgi] + diglyceride (1-18:1, 2-16:1) [Golgi membrane]. IPC synthase (PI (1-18:1, 2-16:1) ceramide-3 (C26)) (EC 2.-.-.-), encoded by KQC44633.1 and KQC42633.1. Included by getModelFromHomology
- ceramide-3 (C26) [Golgi] + 1-phosphatidyl-1D-myo-inositol (1-16:0, 2-18:1) [Golgi membrane] -> inositol-P-ceramide C (C26) [Golgi] + diglyceride (1-16:0, 2-18:1) [Golgi membrane]. IPC synthase (PI (1-16:0, 2-18:1) ceramide-3 (C26)) (EC 2.-.-.-), encoded by KQC44633.1 and KQC42633.1. Included by getModelFromHomology
- ceramide-3 (C26) [Golgi] + 1-phosphatidyl-1D-myo-inositol (1-16:1, 2-18:1) [Golgi membrane] -> inositol-P-ceramide C (C26) [Golgi] + diglyceride (1-16:1, 2-18:1) [Golgi membrane]. IPC synthase (PI (1-16:1, 2-18:1) ceramide-3 (C26)) (EC 2.-.-.-), encoded by KQC44633.1 and KQC42633.1. Included by getModelFromHomology
- ceramide-3 (C26) [Golgi] + 1-phosphatidyl-1D-myo-inositol (1-18:0, 2-18:1) [Golgi membrane] -> inositol-P-ceramide C (C26) [Golgi] + diglyceride (1-18:0, 2-18:1) [Golgi membrane]. IPC synthase (PI (1-18:0, 2-18:1) ceramide-3 (C26)) (EC 2.-.-.-), encoded by KQC44633.1 and KQC42633.1. Included by getModelFromHomology
- ceramide-3 (C26) [Golgi] + 1-phosphatidyl-1D-myo-inositol (1-18:1, 2-18:1) [Golgi membrane] -> inositol-P-ceramide C (C26) [Golgi] + diglyceride (1-18:1, 2-18:1) [Golgi membrane]. IPC synthase (PI (1-18:1, 2-18:1) ceramide-3 (C26)) (EC 2.-.-.-), encoded by KQC44633.1 and KQC42633.1. Included by getModelFromHomology
- CO2 [cytoplasm] <-> CO2 [endoplasmic reticulum]. CO2 transport, no gene assigned. Modeling reaction required for growth, gene unknown
- CO2 [nucleus] <-> CO2 [cytoplasm]. CO2 transport, no gene assigned. Modeling reaction required for growth, gene unknown
- CO2 [cytoplasm] <-> CO2 [peroxisome]. CO2 transport, no gene assigned. Modeling reaction required for growth, gene unknown
- CO2 [cytoplasm] <-> CO2 [mitochondrion]. CO2 transport, no gene assigned. Modeling reaction required for growth, gene unknown
- CO2 [cytoplasm] <-> CO2 [extracellular]. CO2 transport, no gene assigned. Modeling reaction required for growth, gene unknown
- CoA [cytoplasm] <-> CoA [endoplasmic reticulum]. coenzyme A transport, no gene assigned. Modeling reaction required for growth, gene unknown
- CoA [cytoplasm] <-> CoA [nucleus]. coenzyme A transport, no gene assigned. Modeling reaction required for growth, gene unknown
- CoA [peroxisome] <-> CoA [cytoplasm]. coenzyme A transport, no gene assigned. Modeling reaction required for growth, gene unknown
- D-arabinose [extracellular] <-> D-arabinose [cytoplasm]. D-arabinose transport, no gene assigned. Modeling reaction required for growth, gene unknown
- D-arabinose + NAD -> D-arabinono-1,4-lactone + H+ + NADH in the cytoplasm. D-arabinose 1-dehydrogenase (NAD) (EC 1.1.1.116), encoded by KQC41805.1. Included by getModelFromHomology
- D-erythrose 4-phosphate [cytoplasm] <-> D-erythrose 4-phosphate [mitochondrion]. D-erythrose 4-phosphate transport, no gene assigned. Modeling reaction required for growth, gene unknown
- D-glucitol [extracellular] <-> D-glucitol [cytoplasm]. D-sorbitol transport, no gene assigned. Modeling reaction required for growth, gene unknown
- D-xylose [extracellular] <-> D-xylose [cytoplasm]. D-xylose transport, no gene assigned. Modeling reaction required for growth, gene unknown
- dCDP [cytoplasm] <-> dCDP [nucleus]. dCDP transport, no gene assigned. Modeling reaction required for growth, gene unknown
- deamido-NAD(+) [cytoplasm] <-> deamido-NAD(+) [nucleus]. deamino-NAD+ diffusion, no gene assigned. Modeling reaction required for growth, gene unknown
- 2'-deoxyadenosine [extracellular] -> 2'-deoxyadenosine [cytoplasm]. deoxyadenosine transport, no gene assigned. Modeling reaction required for growth, gene unknown
- deoxycytidine [extracellular] -> deoxycytidine [cytoplasm]. deoxycytidine transport, no gene assigned. Modeling reaction required for growth, gene unknown
- 2'-deoxyguanosine [extracellular] -> 2'-deoxyguanosine [cytoplasm]. deoxyguanosine transport, no gene assigned. Modeling reaction required for growth, gene unknown
- 2'-deoxyinosine [extracellular] -> 2'-deoxyinosine [cytoplasm]. deoxyinosine transport, no gene assigned. Modeling reaction required for growth, gene unknown
- 2'-deoxyuridine [extracellular] -> 2'-deoxyuridine [cytoplasm]. deoxyuridine transport, no gene assigned. Modeling reaction required for growth, gene unknown
- dGDP [cytoplasm] <-> dGDP [nucleus]. dGDP transport, no gene assigned. Modeling reaction required for growth, gene unknown
- dihydrofolic acid [cytoplasm] <-> dihydrofolic acid [mitochondrion]. dihydrofolate transport, no gene assigned. Modeling reaction required for growth, gene unknown
- 7,8-dihydropteroate [cytoplasm] <-> 7,8-dihydropteroate [mitochondrion]. dihydropteroate transport, no gene assigned. Modeling reaction required for growth, gene unknown
- dihydroxyacetone phosphate [mitochondrion] <-> dihydroxyacetone phosphate [cytoplasm]. dihydroxyacetone phosphate transport, no gene assigned. Modeling reaction required for growth, gene unknown
- dihydroxyacetone phosphate [cytoplasm] <-> dihydroxyacetone phosphate [endoplasmic reticulum membrane]. dihydroxyacetone phosphate transport, cytoplasm-ER membrane, no gene assigned. Modeling reaction required for growth, gene unknown
- dihydroxyacetone phosphate [cytoplasm] <-> dihydroxyacetone phosphate [lipid particle]. dihydroxyacetone phosphate transport, cytoplasm-lipid particle, no gene assigned. Modeling reaction required for growth, gene unknown
- diphosphate [cytoplasm] <-> diphosphate [peroxisome]. diphosphate transport, no gene assigned. Modeling reaction required for growth, gene unknown
- dolichyl phosphate [cytoplasm] <-> dolichyl phosphate [endoplasmic reticulum]. dolichol phosphate transport, no gene assigned. Modeling reaction required for growth, gene unknown
- dUDP [cytoplasm] <-> dUDP [nucleus]. dUDP diffusion, no gene assigned. Modeling reaction required for growth, gene unknown
- dUMP [cytoplasm] <-> dUMP [nucleus]. dUMP transport, no gene assigned. Modeling reaction required for growth, gene unknown
- farnesyl diphosphate [cytoplasm] <-> farnesyl diphosphate [mitochondrion]. farnesyl diphosphate transport, no gene assigned. Modeling reaction required for growth, gene unknown
- myristate [extracellular] <-> myristate [cytoplasm]. myristate (n-C14:0) transport, no gene assigned. Modeling reaction required for growth, gene unknown
- myristate [cytoplasm] <-> myristate [peroxisome]. fatty acid transport, no gene assigned. Modeling reaction required for growth, gene unknown
- myristate [cytoplasm] <-> myristate [endoplasmic reticulum membrane]. myristate transport, cytoplasm-ER membrane, no gene assigned. Modeling reaction required for growth, gene unknown
- myristate [endoplasmic reticulum membrane] <-> myristate [lipid particle]. myristate transport, ER membrane-lipid particle, no gene assigned. Modeling reaction required for growth, gene unknown
- formate [mitochondrion] -> formate [cytoplasm]. formate transport, no gene assigned. Modeling reaction required for growth, gene unknown
- formate [extracellular] <-> formate [cytoplasm]. formate transport, no gene assigned. Modeling reaction required for growth, gene unknown
- GDP [Golgi] <-> GDP [cytoplasm]. GDP transport, no gene assigned. Modeling reaction required for growth, gene unknown
- GDP [cytoplasm] <-> GDP [nucleus]. GDP transport, no gene assigned. Modeling reaction required for growth, gene unknown
- glycerol 3-phosphate [cytoplasm] <-> glycerol 3-phosphate [mitochondrion]. glycerol-3-phosphate shuttle, no gene assigned. Modeling reaction required for growth, gene unknown
- glycerol 3-phosphate [mitochondrion] <-> glycerol 3-phosphate [mitochondrial membrane]. glycerol 3-phosphate transport, mitochondrion-mitochondrial membrane, no gene assigned. Modeling reaction required for growth, gene unknown
- glyoxylate [cytoplasm] <-> glyoxylate [extracellular]. glyoxylate transport, no gene assigned. Modeling reaction required for growth, gene unknown
- glyoxylate [cytoplasm] <-> glyoxylate [peroxisome]. glyoxylate transport, no gene assigned. Modeling reaction required for growth, gene unknown
- guanosine [extracellular] -> guanosine [cytoplasm]. guanosine transport, no gene assigned. Modeling reaction required for growth, gene unknown
- H+ [extracellular] -> H+ [cytoplasm]. H+ diffusion, no gene assigned. Modeling reaction required for growth, gene unknown
- H+ [cytoplasm] <-> H+ [endoplasmic reticulum]. H+ diffusion, no gene assigned. Modeling reaction required for growth, gene unknown
- H+ [cytoplasm] <-> H+ [Golgi]. H+ diffusion, no gene assigned. Modeling reaction required for growth, gene unknown
- H+ [cytoplasm] <-> H+ [lipid particle]. H+ diffusion, no gene assigned. Modeling reaction required for growth, gene unknown
- H+ [cytoplasm] <-> H+ [nucleus]. H+ diffusion, no gene assigned. Modeling reaction required for growth, gene unknown
- H+ [cytoplasm] <-> H+ [peroxisome]. H+ diffusion, no gene assigned. Modeling reaction required for growth, gene unknown
- H+ [cytoplasm] <-> H+ [vacuole]. H+ diffusion, no gene assigned. Modeling reaction required for growth, gene unknown
- palmitate [extracellular] <-> palmitate [cytoplasm]. hexadecanoate (n-C16:0) transport, no gene assigned. Modeling reaction required for growth, gene unknown